Path2Models BMID000000142006: Phosphonate and phosphinate metabolism
Organism: Bifidobacterium animalis subsp. lactis BLC1
1 reaction and 1 gene.
The model assigns no subsystems; reactions are grouped by the KEGG pathway of their KEGG reaction, so a group may be only a fragment of its pathway. Arrows are two-way because the pipeline did not curate directions.

reaction | equation | compartment | EC | gene rule | PMID
acetyl-CoA:demethylphosphinothricin N-acetyltransferase | H(+) + CoA + N-acetyl demethylphosphinothricin <=> acetyl-CoA(4-) + demethyl-phosphinothricin | intracellular | 2.3.1.- | BLC1_0980 | -